BC01_53 (blhansen/GEM_method_review): Heme Biosynthesis
Organism: an organism or community that the file does not name
4 reactions and 2 genes.
The model file names no subsystems; reactions are grouped by the subsystem or pathway that their identifiers have in BiGG, VMH, KEGG or MetaCyc, so a group may be only a fragment of its pathway.

- 5-aminolevulinic acid [cytoplasm] <-> 5-aminolevulinic acid [mitochondrion]. 5-Aminolevulinate mitochondrial transport, no gene assigned.
- protoporphyrinogen(2-) [cytoplasm] <-> protoporphyrinogen(2-) [mitochondrion]. protoporphyrinogen IX mitochondrial transport, no gene assigned.
- 3 dioxygen + 2 protoporphyrinogen(2-) -> 6 H2O + 2 protoporphyrinate in the mitochondrion. protoporphyrinogen oxidase, mitochondrial (EC 1.3.3.4), encoded by HGNC:9280.
- iron(2+) + protoporphyrinate -> 2 H+ + ferroheme b in the mitochondrion. Ferrochelatase, mitochondrial (EC 4.99.1.1), encoded by HGNC:3647.